1018_or_mb1_mdr_rdr_dp_mb2_lib_bz_fix (JorgeAEP/JorgeEspejel_MasterThesis): Purine metabolism
Organism: an organism or community that the file does not name
5 reactions and 6 genes.
The model file names no subsystems; reactions are grouped by the subsystem or pathway that their identifiers have in BiGG, VMH, KEGG or MetaCyc, so a group may be only a fragment of its pathway.

1. DGTP:pyruvate 2-O-phosphotransferase, cytosol, EC 2.7.1.40
   DGDP + H+ + Phosphoenolpyruvate → DGTP + Pyruvate  (cytosol)
   Genes: ALHEKM_06120 or ALHEKM_06176

2. ATAH_1
   Allantoate + H2O ⇌ (-)-Ureidoglycolate + Urea  (cytosol)
   Genes: ALHEKM_04383 or ALHEKM_04662

3. GDPDPKE
   ATP + GTP + 6 H+ → AMP + PppGpp  (cytosol)
   Genes: ALHEKM_01119

4. GDTPR
   H2O + PppGpp → 8 H+ + Phosphate + Guanosine 3',5'-bis(diphosphate)  (cytosol)
   Genes: ALHEKM_01119

5. Nucleoside diphosphate kinase  ATPIDP, EC 2.7.4.6
   ATP + IDP ⇌ ADP + ITP  (cytosol)
   Genes: ALHEKM_04053

Genes: ALHEKM_06120, ALHEKM_06176, ALHEKM_04383, ALHEKM_04662, ALHEKM_01119, ALHEKM_04053